Lactobacillus plantarum strain E2C2 (Tjmoutinho/Lactobacillus): Reactions with no subsystem (part 2 of 2)
Organism: Lactiplantibacillus plantarum
291 reactions and 252 genes.

reaction | equation | compartment | EC | gene rule | PMID
14-methyl-3-oxo-hexa-decanoyl-ACP:NADP+ oxidoreductase | NADPH + H+ + 14-methyl-3-oxo-hexa-decanoyl-ACP -> NADP + 14-methyl-3-hydroxy-hexa-decanoyl-ACP | cytosol | 1.1.1.0 | - | -
14-methyl-3-hydroxy-hexa-decanoyl-ACP hydro-lyase | 14-methyl-3-hydroxy-hexa-decanoyl-ACP -> H2O + 14-methyl-trans-hexa-dec-2-enoyl-ACP | cytosol | 4.2.1.0 | - | -
14-methyl-trans-hexa-dec-2-enoyl-ACP:NAD+ oxidoreductase (A-specific) | NADH + H+ + 14-methyl-trans-hexa-dec-2-enoyl-ACP -> NAD + 14-methyl-hexa-decanoyl-ACP | cytosol | 1.3.1.0 | 1590_._193_._peg_._1347 | -
DNA replication | -> DNA replication | cytosol | - | 1590_._193_._peg_._125 and 1590_._193_._peg_._126 and 1590_._193_._peg_._129 and 1590_._193_._peg_._130 and 1590_._193_._peg_._132 and 1590_._193_._peg_._2139 and 1590_._193_._peg_._2347 and 1590_._193_._peg_._2363 and 1590_._193_._peg_._2461 and 1590_._193_._peg_._2968 and 1590_._193_._peg_._2975 and 1590_._193_._peg_._2976 and 1590_._193_._peg_._2985 and 1590_._193_._peg_._3011 and 1590_._193_._peg_._3018 and 1590_._193_._peg_._3019 and 1590_._193_._peg_._3613 and 1590_._193_._peg_._874 and 1590_._193_._peg_._880 | -
ATP:guanidinoethyyl-methyl-phosphate phosphotransferase | ATP + Guanidinoethyl methyl phosphate <-> ADP + H+ + N'-Phosphoguanidinoethyl methyl phosphate | cytosol | 2.7.3.7 | 1590_._193_._peg_._3505 | -
ATP:D-ribose-5-phosphate 1-phosphotransferase | ATP + H+ + ribose-5-phosphate <-> ADP + Ribose 1,5-bisphosphate | cytosol | 2.7.1.18 | 1590_._193_._peg_._678 | -
isopentadecanoyl-lipoteichoic acid synthesis (n=24), linked, glucose substituted | 24 UDP-glucose + Isopentadecanoyllipoteichoic acid (n=24), linked, unsubstituted <-> 24 UDP + Isopentadecanoyllipoteichoic acid (n=24), linked, glucose substituted | cytosol | 2.4.1.52 | 1590_._193_._peg_._1259 or 1590_._193_._peg_._1266 or 1590_._193_._peg_._1267 or 1590_._193_._peg_._1268 or 1590_._193_._peg_._1269 | -
isohexadecanoyl-phosphatidate cytidylyltransferase | CTP + 1,2-diisohexadecanoyl-sn-glycerol 3-phosphate <-> PPi + H+ + CDP-1,2-diisohexadecanoylglycerol | cytosol | 2.7.7.41 | 1590_._193_._peg_._1076 | -
rxn03463 | CMP-N-acetylneuraminate + GT1a <-> CMP + H+ + GQ1 | cytosol | 2.4.99.8 | 1590_._193_._peg_._2375 | -
Acylneuraminyl hydrolase | Neu5Ac + GT1b <-> H2O + GQ1 | cytosol | 3.2.1.18 | 1590_._193_._peg_._72 | -
Lactose galactohydrolase | H2O + LACT <-> D-Glucose + Galactose | cytosol | 3.2.1.108, 3.2.1.23 | 1590_._193_._peg_._3317 or 1590_._193_._peg_._3304 or 1590_._193_._peg_._3318 or 1590_._193_._peg_._3304 | -
Maltodextrin glucosidase (maltopentaose) | H2O + Maltopentaose <-> D-Glucose + Maltotetraose | cytosol | - | 1590_._193_._peg_._273 or 1590_._193_._peg_._288 or 1590_._193_._peg_._291 | -
Maltodextrin glucosidase (maltohexaose) | H2O + Maltohexaose <-> D-Glucose + Maltopentaose | cytosol | - | 1590_._193_._peg_._273 or 1590_._193_._peg_._288 or 1590_._193_._peg_._291 | -
Maltodextrin glucosidase (maltotetraose) | H2O + Maltotetraose <-> D-Glucose + Amylotriose | cytosol | - | 1590_._193_._peg_._273 or 1590_._193_._peg_._288 or 1590_._193_._peg_._291 | -
D-glucose aldose-ketose-isomerase | D-Glucose <-> D-Fructose | cytosol | 5.3.1.5 | 1590_._193_._peg_._2894 | -
ATP:D-fructose 6-phosphotransferase | ATP + D-Fructose <-> ADP + H+ + D-fructose-6-phosphate | cytosol | 2.7.1.1, 2.7.1.4 | 1590_._193_._peg_._283 or 1590_._193_._peg_._79 | -
ITP:D-fructose-6-phosphate 1-phosphotransferase | ITP + D-fructose-6-phosphate <-> H+ + IDP + D-fructose-1,6-bisphosphate | cytosol | 2.7.1.11 | 1590_._193_._peg_._1284 or 1590_._193_._peg_._2251 | -
UTP:D-fructose-6-phosphate 1-phosphotransferase | UTP + D-fructose-6-phosphate <-> UDP + H+ + D-fructose-1,6-bisphosphate | cytosol | 2.7.1.11 | 1590_._193_._peg_._1284 or 1590_._193_._peg_._2251 | -
ADP:D-fructose-6-phosphate 1-phosphotransferase | ADP + D-fructose-6-phosphate <-> AMP + 2 H+ + D-fructose-1,6-bisphosphate | cytosol | 2.7.1.146 | 1590_._193_._peg_._101 or 1590_._193_._peg_._1470 | -
CTP:D-fructose-6-phosphate 1-phosphotransferase | CTP + D-fructose-6-phosphate <-> H+ + CDP + D-fructose-1,6-bisphosphate | cytosol | 2.7.1.11 | 1590_._193_._peg_._1284 or 1590_._193_._peg_._2251 | -
D-Mannitol-1-phosphate:NAD+ 5-oxidoreductase | NAD + D-mannitol-1-phosphate <-> NADH + H+ + D-fructose-6-phosphate | cytosol | 1.1.1.17 | 1590_._193_._peg_._334 or 1590_._193_._peg_._334 | -
D-mannose-6-phosphate aldose-ketose-isomerase | D-mannose-6-phosphate <-> D-fructose-6-phosphate | cytosol | 5.3.1.8 | 1590_._193_._peg_._681 | -
D-glucose-6-phosphate aldose-ketose-isomerase | D-glucose-6-phosphate <-> D-fructose-6-phosphate | cytosol | 5.3.1.9 | 1590_._193_._peg_._2894 | -
Maltodextrin glucosidase (maltoheptaose) | H2O + Maltoheptaose <-> D-Glucose + Maltohexaose | cytosol | - | 1590_._193_._peg_._273 or 1590_._193_._peg_._288 or 1590_._193_._peg_._291 | -
beta-glucosidase (methyl-alpha-D-glucoside) | H2O + alpha-Methyl-D-glucoside <-> D-Glucose + Methanol | cytosol | 3.2.1.21 | 1590_._193_._peg_._72 | -
beta-glucosidase | H2O + beta-Methylglucoside <-> D-Glucose + Methanol | cytosol | 3.2.1.21 | 1590_._193_._peg_._72 | -
Gal-beta1->3GalNAc-beta1->4Gal-beta1->4Glc-beta1->1'Cer galactohydrolase | H2O + GA1 <-> Galactose + GA2 | cytosol | 3.2.1.23 | 1590_._193_._peg_._3304 | -
rxn06752 | H2O + GM2 <-> Neu5Ac + GA2 | cytosol | 3.2.1.18 | 1590_._193_._peg_._72 | -
rxn06394 | Neu5Ac + LacCer <-> H2O + GM3 | cytosol | 3.2.1.18 | 1590_._193_._peg_._72 | -
rxn03467 | H2O + GT1b <-> Neu5Ac + GD1b | cytosol | 3.2.1.18 | 1590_._193_._peg_._72 | -
rxn06760 | Neu5Ac + GM1 <-> H2O + GD1a | cytosol | 3.2.1.18 | 1590_._193_._peg_._72 | -
rxn03185 | CMP-N-acetylneuraminate + GD1a <-> CMP + H+ + GT1b | cytosol | 2.4.99.8 | 1590_._193_._peg_._2375 | -
rxn06759 | CMP-N-acetylneuraminate + GM1 <-> CMP + H+ + GD1b | cytosol | 2.4.99.8 | 1590_._193_._peg_._2375 | -
ATP:nucleoside-phosphate phosphotransferase | ATP + Nucleoside phosphate <-> ADP + NDP | cytosol | 2.7.4.4 | 1590_._193_._peg_._2366 | -
myristoyl-lipoteichoic acid synthesis (n=24), unlinked, D-alanine substituted | 24 ATP + 24 D-Alanine + Myristoyllipoteichoic acid (n=24), linked, unsubstituted -> 24 PPi + 24 AMP + 50 H+ + Myristoyllipoteichoic acid (n=24), linked, D-alanine substituted | cytosol | - | 1590_._193_._peg_._1106 | -
L-Serine hydro-lyase (adding homocysteine) | L-Serine + Homocysteine <-> H2O + Cystathionine | cytosol | 4.2.1.22 | 1590_._193_._peg_._353 or 1590_._193_._peg_._353 | -
CDP-diacylglycerol synthetase (n-C14:1) | CTP + 1,2-ditetradec-7-enoyl-sn-glycerol 3-phosphate <-> PPi + H+ + CDP-1,2-ditetradec-7-enoylglycerol | cytosol | 2.7.7.41 | 1590_._193_._peg_._1076 | -
NADH dehydrogenase (menaquinone-8 & 0 protons) | NADH + H+ + Menaquinone 8 -> NAD + Menaquinol 8 | cytosol | 1.6.5.3 | 1590_._193_._peg_._403 | -
galactosyltransferase I (LPS core synthesis) | UDP-glucose + glucosyl-inner core oligosaccharide lipid A <-> UDP + galactosyl-glucosyl-inner core oligosaccharide lipid A | cytosol | - | 1590_._193_._peg_._2099 | -
quinone reductase | NADH + H+ + 2-Demethylmenaquinone 8 -> NAD + 2-Demethylmenaquinol 8 | cytosol | 1.6.5.2, 1.6.5.3 | 1590_._193_._peg_._403 | -
rxn02687 | NAD + (R)-Mandelate <-> NADH + H+ + Benzoylformate | cytosol | 1.1.1.379, 1.2.1.- | 1590_._193_._peg_._2852 | -
ATP:sedoheptulose 1-phosphotransferase | ATP + Volemulose <-> ADP + Sedoheptulose 1-phosphate | cytosol | 2.7.1.3 | 1590_._193_._peg_._3445 | -
reduced-riboflavin:NAD+ oxidoreductase | NADH + 2 H+ + Riboflavin <-> NAD + Reduced riboflavin | cytosol | 1.5.1.30, 1.5.1.41 | 1590_._193_._peg_._2378 | -
2-Acetolactate carboxy-lyase | H+ + ALCTT -> CO2 + ACTN | cytosol | 4.1.1.5 | 1590_._193_._peg_._1096 | -
NAD kinase (dTTP) | NAD + TTP <-> NADP + H+ + dTDP | cytosol | 2.7.1.23 | 1590_._193_._peg_._3688 | -
methionyl aminopeptidase | H2O + gly-pro-L -> Glycine + L-Proline | cytosol | - | 1590_._193_._peg_._354 or 1590_._193_._peg_._2382 | -
isotetradecanoyl-phosphatidate cytidylyltransferase | CTP + 1,2-diisotetradecanoyl-sn-glycerol 3-phosphate <-> PPi + H+ + CDP-1,2-diisotetradecanoylglycerol | cytosol | 2.7.7.41 | 1590_._193_._peg_._1076 | -
lactate oxidation | L-Lactate + Ubiquinone-8 -> Pyruvate + Ubiquinol-8 | cytosol | 1.1.2.3 | 1590_._193_._peg_._2030 or 1590_._193_._peg_._2179 or 1590_._193_._peg_._439 or 1590_._193_._peg_._585 or 1590_._193_._peg_._651 | -
2-Acetolactate pyruvate-lyase (carboxylating) | TPP + ALCTT <-> Pyruvate + 2-Hydroxyethyl-ThPP | cytosol | 2.2.1.6 | 1590_._193_._peg_._2256 | -
Biuret amidohydrolase | H2O + H+ + Biuret <-> CO2 + NH3 + Urea | cytosol | 3.5.1.84 | 1590_._193_._peg_._1705 or 1590_._193_._peg_._3635 | -
D-ribose aldose-ketose-isomerase | D-Ribose <-> D-Ribulose | cytosol | 5.3.1.20 | 1590_._193_._peg_._1326 | -
isopentadecanoyl-lipoteichoic acid synthesis (n=24), unlinked, D-alanine substituted | 24 ATP + 24 D-Alanine + Isopentadecanoyllipoteichoic acid (n=24), linked, unsubstituted -> 24 PPi + 24 AMP + 48 H+ + Isopentadecanoyllipoteichoic acid (n=24), linked, D-alanine substituted | cytosol | - | 1590_._193_._peg_._1106 | -
14-methyl-trans-pentadec-2-enoyl-ACP:NAD+ oxidoreductase (A-specific) | NADH + H+ + 14-methyl-trans-pentadec-2-enoyl-ACP -> NAD + 14-methyl-pentadecanoyl-ACP | cytosol | 1.3.1.0 | 1590_._193_._peg_._1347 | -
Undecaprenyl-diphospho-N-acetylmuramoyl-(N-acetylglucosamine)- | ATP + NH3 + Undecaprenyl-diphospho-N-acetylmuramoyl-(N-acetylglucosamine)-L-alanyl-D-glutamyl-L-lysyl-D-alanyl-D-alanine -> ADP + Phosphate + H+ + Undecaprenyl-diphospho-N-acetylmuramoyl-(N-acetylglucosamine)-L-alanyl-D-glutaminyl-L-lysyl-D-alanyl-D-alanine | cytosol | 6.3.1.2 | 1590_._193_._peg_._2395 | -
10-methyl-trans-undec-2-enoyl-ACP:NAD+ oxidoreductase (A-specific) | NADH + H+ + 10-methyl-trans-undec-2-enoyl-ACP -> NAD + 10-methyl-undecanoyl-ACP | cytosol | 1.3.1.0 | 1590_._193_._peg_._1347 | -
10-methyl-undecanoyl-ACP:malonyl-[acyl-carrier-protein] C-acyltransferase (decarboxylating) | Malonyl-acyl-carrierprotein- + 10-methyl-undecanoyl-ACP -> CO2 + ACP + 12-methyl-3-oxo-tridecanoyl-ACP | cytosol | 2.3.1.0 | (1590_._193_._peg_._1005 or 1590_._193_._peg_._1337) and 1590_._193_._peg_._1341 | -
6-methyl-trans-hept-2-enoyl-ACP:NAD+ oxidoreductase (A-specific) | NADH + H+ + 6-methyl-trans-hept-2-enoyl-ACP -> NAD + 6-methyl-heptanoyl-ACP | cytosol | 1.3.1.0 | 1590_._193_._peg_._1347 | -
6-methyl-heptanoyl-ACP:malonyl-[acyl-carrier-protein] C-acyltransferase (decarboxylating) | Malonyl-acyl-carrierprotein- + 6-methyl-heptanoyl-ACP -> CO2 + ACP + 8-methyl-3-oxo-nonanoyl-ACP | cytosol | 2.3.1.0 | (1590_._193_._peg_._1005 or 1590_._193_._peg_._1337) and 1590_._193_._peg_._1341 | -
guanylate kinase (GMP:dATP) | H+ + dATP + GMP <-> GDP + dADP | cytosol | - | 1590_._193_._peg_._2366 | -
rxn03282 | NAD + 5beta-Cholestane-3alpha,7alpha,26-triol <-> NADH + H+ + 3alpha,7alpha-Dihydroxy-5beta-cholestan-26-al | cytosol | 1.1.1.1 | 1590_._193_._peg_._103 or 1590_._193_._peg_._1332 or 1590_._193_._peg_._1606 or 1590_._193_._peg_._1751 or 1590_._193_._peg_._420 | -
Isomaltose 6-alpha-D-glucanohydrolase | H2O + Brachiose -> 2 D-Glucose | cytosol | 3.2.1.10 | 1590_._193_._peg_._273 or 1590_._193_._peg_._288 or 1590_._193_._peg_._291 | -
RNA transcription | -> RNA transcription | cytosol | - | 1590_._193_._peg_._1083 and 1590_._193_._peg_._1138 and 1590_._193_._peg_._123 and 1590_._193_._peg_._156 and 1590_._193_._peg_._157 and 1590_._193_._peg_._2213 and 1590_._193_._peg_._2244 and 1590_._193_._peg_._2245 and 1590_._193_._peg_._2348 | -
farnesyl-diphosphate:farnesyl-diphosphate farnesyltransferase (4,4'-diapophytoene forming) | 2 PPi + 2 H+ + Dehydrosqualene -> 2 Farnesyldiphosphate | cytosol | 2.5.1.96 | 1590_._193_._peg_._1246 | -
N-Methylhexanamide amidohydrolase | H2O + N-Methylhexanamide <-> Methanamine + Hexanoate | cytosol | 3.5.1.39 | 1590_._193_._peg_._604 | -
CDP-diacylglycerol synthetase (n-C12:0) | CTP + 1,2-didodecanoyl-sn-glycerol 3-phosphate <-> PPi + H+ + CDP-1,2-didodecanoylglycerol | cytosol | 2.7.7.41 | 1590_._193_._peg_._1076 | -
alpha-D-Hexose 1-phosphate 1,6-phosphomutase | alpha-D-Hexose 1-phosphate <-> alpha-D-Hexose 6-phosphate | cytosol | 5.4.2.2 | 1590_._193_._peg_._151 or 1590_._193_._peg_._180 | -
aldehyde dehydrogenase (aminoacetaldehyde, NAD) | H2O + NAD + Aminoacetaldehyde -> NADH + Glycine + 2 H+ | cytosol | - | 1590_._193_._peg_._164 | -
isotetradecanoyl-lipoteichoic acid synthesis (n=24), unlinked, D-alanine substituted | 24 ATP + 24 D-Alanine + Isotetradecanoyllipoteichoic acid (n=24), linked, unsubstituted -> 24 PPi + 24 AMP + 48 H+ + Isotetradecanoyllipoteichoic acid (n=24), linked, D-alanine substituted | cytosol | - | 1590_._193_._peg_._1106 | -
aminopeptidase | H2O + Ala-Leu -> L-Alanine + L-Leucine | cytosol | 3.4.13.18 | 1590_._193_._peg_._354 or 1590_._193_._peg_._2382 | -
Secondary_alcohol:NAD+ oxidoreductase | NAD + Secondary alcohol <-> NADH + H+ + Ketone | cytosol | 1.1.1.1 | 1590_._193_._peg_._103 or 1590_._193_._peg_._1332 or 1590_._193_._peg_._1606 or 1590_._193_._peg_._1751 or 1590_._193_._peg_._420 | -
myristoyl-lipoteichoic acid synthesis (n=24), linked, glucose substituted | 24 UDP-glucose + Myristoyllipoteichoic acid (n=24), linked, unsubstituted <-> 24 UDP + Myristoyllipoteichoic acid (n=24), linked, glucose substituted | cytosol | 2.4.1.52 | 1590_._193_._peg_._1259 or 1590_._193_._peg_._1266 or 1590_._193_._peg_._1267 or 1590_._193_._peg_._1268 or 1590_._193_._peg_._1269 | -
Protein biosynthesis | -> Protein biosynthesis | cytosol | - | (1590_._193_._peg_._1028 or 1590_._193_._peg_._2407) and (1590_._193_._peg_._2225 or 1590_._193_._peg_._3682) and (1590_._193_._peg_._2250 or 1590_._193_._peg_._551) and (1590_._193_._peg_._3103 or 1590_._193_._peg_._3405) and 1590_._193_._peg_._1022 and 1590_._193_._peg_._1023 and 1590_._193_._peg_._1033 and 1590_._193_._peg_._1034 and 1590_._193_._peg_._1071 and 1590_._193_._peg_._1119 and 1590_._193_._peg_._1120 and 1590_._193_._peg_._1128 and 1590_._193_._peg_._1135 and 1590_._193_._peg_._1136 and 1590_._193_._peg_._124 and 1590_._193_._peg_._1273 and 1590_._193_._peg_._131 and 1590_._193_._peg_._133 and 1590_._193_._peg_._135 and 1590_._193_._peg_._1494 and 1590_._193_._peg_._1806 and 1590_._193_._peg_._2134 and 1590_._193_._peg_._2135 and 1590_._193_._peg_._2136 and 1590_._193_._peg_._2199 and 1590_._193_._peg_._2200 and 1590_._193_._peg_._2212 and 1590_._193_._peg_._2214 and 1590_._193_._peg_._2215 and 1590_._193_._peg_._2219 and 1590_._193_._peg_._2220 and 1590_._193_._peg_._2221 and 1590_._193_._peg_._2222 and 1590_._193_._peg_._2223 and 1590_._193_._peg_._2224 and 1590_._193_._peg_._2226 and 1590_._193_._peg_._2227 and 1590_._193_._peg_._2228 and 1590_._193_._peg_._2229 and 1590_._193_._peg_._2230 and 1590_._193_._peg_._2231 and 1590_._193_._peg_._2232 and 1590_._193_._peg_._2233 and 1590_._193_._peg_._2234 and 1590_._193_._peg_._2235 and 1590_._193_._peg_._2236 and 1590_._193_._peg_._2237 and 1590_._193_._peg_._2238 and 1590_._193_._peg_._2239 and 1590_._193_._peg_._2241 and 1590_._193_._peg_._2242 and 1590_._193_._peg_._2339 and 1590_._193_._peg_._2343 and 1590_._193_._peg_._2354 and 1590_._193_._peg_._2362 and 1590_._193_._peg_._2383 and 1590_._193_._peg_._2385 and 1590_._193_._peg_._2422 and 1590_._193_._peg_._2423 and 1590_._193_._peg_._2457 and 1590_._193_._peg_._2458 and 1590_._193_._peg_._2460 and 1590_._193_._peg_._2550 and 1590_._193_._peg_._3611 and 1590_._193_._peg_._3612 and 1590_._193_._peg_._3659 and 1590_._193_._peg_._509 and 1590_._193_._peg_._528 and 1590_._193_._peg_._559 and 1590_._193_._peg_._592 and 1590_._193_._peg_._597 and 1590_._193_._peg_._622 and 1590_._193_._peg_._630 | -
CDP-diacylglycerol synthetase (n-C16:1) | CTP + 1,2-dihexadec-9-enoyl-sn-glycerol 3-phosphate <-> PPi + H+ + CDP-1,2-dihexadec-9-enoylglycerol | cytosol | 2.7.7.41 | 1590_._193_._peg_._1076 | -
anteisopentadecanoyl-phosphatidate cytidylyltransferase | CTP + 1,2-dianteisopentadecanoyl-sn-glycerol 3-phosphate <-> PPi + H+ + CDP-1,2-dianteisopentadecanoylglycerol | cytosol | 2.7.7.41 | 1590_._193_._peg_._1076 | -
palmitoyl-lipoteichoic acid synthesis (n=24), unlinked, D-alanine substituted | 24 ATP + 24 D-Alanine + Palmitoyllipoteichoic acid (n=24), linked, unsubstituted -> 24 PPi + 24 AMP + 48 H+ + Palmitoyllipoteichoic acid (n=24), linked, D-alanine substituted | cytosol | - | 1590_._193_._peg_._1106 | -
isohexadecanoyl-lipoteichoic acid synthesis (n=24), unlinked, D-alanine substituted | 24 ATP + 24 D-Alanine + Isohexadecanoyllipoteichoic acid (n=24), linked, unsubstituted -> 24 PPi + 24 AMP + 48 H+ + Isohexadecanoyllipoteichoic acid (n=24), linked, D-alanine substituted | cytosol | - | 1590_._193_._peg_._1106 | -
Maltodextrin glucosidase (dextrin) | 5 H2O + Dextrin -> 6 D-Glucose | cytosol | - | 1590_._193_._peg_._273 or 1590_._193_._peg_._288 or 1590_._193_._peg_._291 | -
anteisopentadecanoyl-lipoteichoic acid synthesis (n=24), linked, glucose substituted | 24 UDP-glucose + Anteisopentadecanoyllipoteichoic acid (n=24), linked, unsubstituted <-> 24 UDP + Anteisopentadecanoyllipoteichoic acid (n=24), linked, glucose substituted | cytosol | 2.4.1.52 | 1590_._193_._peg_._1259 or 1590_._193_._peg_._1266 or 1590_._193_._peg_._1267 or 1590_._193_._peg_._1268 or 1590_._193_._peg_._1269 | -
UDPglucosamine 4-epimerase | UDP-glucosamine <-> UDP-galactosamine | cytosol | 5.1.3.16 | 1590_._193_._peg_._2086 or 1590_._193_._peg_._3315 or 1590_._193_._peg_._3593 or 1590_._193_._peg_._870 | -
Arbutin 6-phosphate glucohydrolase | H2O + Arbutin-6P <-> D-glucose-6-phosphate + Quinol | cytosol | 3.2.1.86 | 1590_._193_._peg_._1641 or 1590_._193_._peg_._1984 or 1590_._193_._peg_._2541 or 1590_._193_._peg_._2685 or 1590_._193_._peg_._2686 or 1590_._193_._peg_._3339 or 1590_._193_._peg_._3342 or 1590_._193_._peg_._3343 or 1590_._193_._peg_._3449 or 1590_._193_._peg_._515 | -
trehalose 6-phosphate:phosphate b-D-glucosyltransferase | Phosphate + Trehalose 6-phosphate <-> D-glucose-6-phosphate + beta-D-Glucose 1-phosphate | cytosol | 2.4.1.216 | 1590_._193_._peg_._152 | -
6-phospho-beta-glucosidase | H2O + Salicin-6P -> D-glucose-6-phosphate + Saligenin | cytosol | - | 1590_._193_._peg_._1641 or 1590_._193_._peg_._1984 or 1590_._193_._peg_._2541 or 1590_._193_._peg_._2685 or 1590_._193_._peg_._2686 or 1590_._193_._peg_._3339 or 1590_._193_._peg_._3342 or 1590_._193_._peg_._3343 or 1590_._193_._peg_._3449 or 1590_._193_._peg_._515 | -
citrate oxaloacetate-lyase (forming acetate from the pro-S carboxymethyl group of citrate) | Citrate <-> Acetate + Oxaloacetate | cytosol | 4.1.3.6 | 1590_._193_._peg_._2173 or 1590_._193_._peg_._2172 or 1590_._193_._peg_._2174 | -
ATP:erythritol 4-phosphotransferase | ATP + Phycite <-> ADP + D-Erythritol 4-phosphate | cytosol | 2.7.1.27 | 1590_._193_._peg_._3512 or 1590_._193_._peg_._456 | -
3-Oxooctodecanoyl-ACP:malonyl-[acyl-carrier-protein] C-acyltransferase (decarboxylating) | hexadecanoyl-acp + Malonyl-acyl-carrierprotein- -> CO2 + ACP + 3-Oxooctodecanoyl-ACP | cytosol | 2.3.1.0 | (1590_._193_._peg_._1005 or 1590_._193_._peg_._1337) and 1590_._193_._peg_._1341 | -
rxn04132 | H2O + 5-Hydroxyisourate -> CO2 + H+ + (R)-Allantoin | cytosol | - | - | -
L-Lactate dehydrogenase (menaquinone) | L-Lactate + Menaquinone 8 -> Pyruvate + Menaquinol 8 | cytosol | 1.1.2.3 | 1590_._193_._peg_._2030 or 1590_._193_._peg_._2179 or 1590_._193_._peg_._439 or 1590_._193_._peg_._585 or 1590_._193_._peg_._651 | -
anteisopentadecanoyl-lipoteichoic acid synthesis (n=24), unlinked, D-alanine substituted | 24 ATP + 24 D-Alanine + Anteisopentadecanoyllipoteichoic acid (n=24), linked, unsubstituted -> 24 PPi + 24 AMP + 47 H+ + Anteisopentadecanoyllipoteichoic acid (n=24), linked, D-alanine substituted | cytosol | - | 1590_._193_._peg_._1106 | -
Se-Adenosylselenohomocysteine hydrolase | H2O + Se-Adenosylselenohomocysteine <-> Adenosine + Selenohomocysteine | cytosol | 3.3.1.1 | 1590_._193_._peg_._1329 | -
L-Serine hydro-lyase (adding homocysteine) | L-Serine + Selenohomocysteine <-> H2O + Selenocystathionine | cytosol | 4.2.1.22 | 1590_._193_._peg_._353 | -
ATP:protein-L-histidine N(pi)-phosphotransferase | ATP + Protein histidine <-> ADP + H+ + Protein N-pros-phosphohistidine | cytosol | 2.7.13.1 | 1590_._193_._peg_._1462 or 1590_._193_._peg_._307 or 1590_._193_._peg_._400 | -
isotetradecanoyl-lipoteichoic acid synthesis (n=24), linked, glucose substituted | 24 UDP-glucose + Isotetradecanoyllipoteichoic acid (n=24), linked, unsubstituted <-> 24 UDP + Isotetradecanoyllipoteichoic acid (n=24), linked, glucose substituted | cytosol | 2.4.1.52 | 1590_._193_._peg_._1259 or 1590_._193_._peg_._1266 or 1590_._193_._peg_._1267 or 1590_._193_._peg_._1268 or 1590_._193_._peg_._1269 | -
CDP-diacylglycerol synthetase (n-C18:1) | CTP + 1,2-dioctadec-11-enoyl-sn-glycerol 3-phosphate <-> PPi + H+ + CDP-1,2-dioctadec-11-enoylglycerol | cytosol | 2.7.7.41 | 1590_._193_._peg_._1076 | -
rxn06750 | CMP-N-acetylneuraminate + GM2 <-> CMP + H+ + GD2 | cytosol | 2.4.99.8 | 1590_._193_._peg_._2375 | -
CDP-diacylglycerol synthetase (n-C16:0) | CTP + 1,2-dihexadecanoyl-sn-glycerol 3-phosphate <-> PPi + H+ + CDP-1,2-dihexadecanoylglycerol | cytosol | 2.7.7.41 | 1590_._193_._peg_._1076 | -
Glycolate oxidase | Glycolate + Ubiquinone-8 <-> Glyoxalate + Ubiquinol-8 | cytosol | - | 1590_._193_._peg_._381 | -
aldehyde dehydrogenase (glyoxylate, NAD) | H2O + NAD + Glyoxalate <-> NADH + 2 H+ + Oxalate | cytosol | - | 1590_._193_._peg_._164 | -
PPTT | Isopentenyldiphosphate + pendp -> PPi + H+ + all-trans-Hexaprenyl diphosphate | cytosol | 2.5.1.-, 2.5.1.33 | (1590_._193_._peg_._2147 or 1590_._193_._peg_._2211) or 1590_._193_._peg_._2210 | -
trans-hexaprenyltranstransferase | Isopentenyldiphosphate + all-trans-Hexaprenyl diphosphate -> PPi + H+ + all-trans-Heptaprenyl diphosphate | cytosol | 2.5.1.-, 2.5.1.30 | (1590_._193_._peg_._2147 or 1590_._193_._peg_._2211) and 1590_._193_._peg_._2210 | -
rxn12008 | Isopentenyldiphosphate + all-trans-Heptaprenyl diphosphate -> PPi + H+ + Farnesylfarnesylgeraniol | cytosol | 2.5.1.- | - | -
4-methyl-trans-pent-2-enoyl-ACP:NAD+ oxidoreductase (A-specific) | NADH + H+ + 4-methyl-trans-pent-2-enoyl-ACP -> NAD + 4-methyl-pentanoyl-ACP | cytosol | 1.3.1.0 | 1590_._193_._peg_._1347 | -
4-methyl-pentanoyl-ACP:malonyl-[acyl-carrier-protein] C-acyltransferase (decarboxylating) | Malonyl-acyl-carrierprotein- + 4-methyl-pentanoyl-ACP -> CO2 + ACP + 6-methyl-3-oxo-heptanoyl-ACP | cytosol | 2.3.1.0 | (1590_._193_._peg_._1005 or 1590_._193_._peg_._1337) and 1590_._193_._peg_._1341 | -
12-methyl-trans-tridec-2-enoyl-ACP:NAD+ oxidoreductase (A-specific) | NADH + H+ + 12-methyl-trans-tridec-2-enoyl-ACP -> NAD + 12-methyl-tridecanoyl-ACP | cytosol | 1.3.1.0 | 1590_._193_._peg_._1347 | -
12-methyl-tridecanoyl-ACP:malonyl-[acyl-carrier-protein] C-acyltransferase (decarboxylating) | Malonyl-acyl-carrierprotein- + 12-methyl-tridecanoyl-ACP -> CO2 + ACP + 14-methyl-3-oxo-pentadecanoyl-ACP | cytosol | 2.3.1.0 | (1590_._193_._peg_._1005 or 1590_._193_._peg_._1337) and 1590_._193_._peg_._1341 | -
[Protein]-L-serine epimerase | Protein serine <-> [Protein]-D-serine | cytosol | 5.1.1.16 | 1590_._193_._peg_._1486 | -
ADP:D-ribose-5-phosphate adenylyltransferase | ADP + ribose-5-phosphate <-> Phosphate + ADPribose | cytosol | 2.7.7.35 | 1590_._193_._peg_._2028 | -
CMP-N-acetylneuraminate:alpha-N-acetylneuraminyl-2,3-beta-D-galactoside alpha-2,8-N-acetylneuraminyltransferase | CMP-N-acetylneuraminate + alpha-N-Acetylneuraminyl-2,3-beta-D-galactosyl-R <-> CMP + H+ + alpha-N-Acetylneuraminyl-2,8-alpha-N-acetylneuraminyl-2,3-beta-D- galactosyl-R | cytosol | 2.4.99.8 | 1590_._193_._peg_._2375 | -
isohexadecanoyl-lipoteichoic acid synthesis (n=24), linked, glucose substituted | 24 UDP-glucose + Isohexadecanoyllipoteichoic acid (n=24), linked, unsubstituted <-> 24 UDP + Isohexadecanoyllipoteichoic acid (n=24), linked, glucose substituted | cytosol | 2.4.1.52 | 1590_._193_._peg_._1259 or 1590_._193_._peg_._1266 or 1590_._193_._peg_._1267 or 1590_._193_._peg_._1268 or 1590_._193_._peg_._1269 | -
Lysolecithin 2,3-acylmutase | 3-Lysolecithin <-> 2-Lysolecithin | cytosol | 5.4.1.1 | 1590_._193_._peg_._3529 | -
ADP:alpha-D-aldose-1-phosphate adenylyltransferase | ADP + beta-L-Aldose 1-phosphate <-> Phosphate + H+ + ADP-aldose | cytosol | 2.7.7.36 | 1590_._193_._peg_._2559 or 1590_._193_._peg_._2560 | -
isopentadecanoyl-phosphatidate cytidylyltransferase | CTP + 1,2-diisopentadecanoyl-sn-glycerol 3-phosphate <-> PPi + H+ + CDP-1,2-diisopentadecanoylglycerol | cytosol | 2.7.7.41 | 1590_._193_._peg_._1076 | -
Dihydrolipoamide:NAD+ oxidoreductase | NAD + Dihydrolipoamide <-> NADH + H+ + Lipoamide | cytosol | 1.8.1.4 | 1590_._193_._peg_._3631 | -
2-oxoglutarate:[dihydrolipoyllysine-residue succinyltransferase]-lipoyllysine 2-oxidoreductase (decarboxylating, acceptor-succinylating) | 2-Oxoglutarate + H+ + Lipoamide <-> CO2 + S-Succinyldihydrolipoamide | cytosol | 1.2.4.2 | 1590_._193_._peg_._1988 | -
Glycolate oxidase | Glycolate + Menaquinone 8 -> Glyoxalate + Menaquinol 8 | cytosol | - | 1590_._193_._peg_._381 | -
6-phospho-beta-D-glucosyl-(1->4)-D-glucose 6-phosphoglucohydrolase | H2O + cellobiose 6-phoshate -> D-Glucose + D-glucose-6-phosphate | cytosol | 3.2.1.86 | (1590_._193_._peg_._1641 or 1590_._193_._peg_._1984 or 1590_._193_._peg_._2541 or 1590_._193_._peg_._2685 or 1590_._193_._peg_._2686 or 1590_._193_._peg_._3339 or 1590_._193_._peg_._3342 or 1590_._193_._peg_._3343 or 1590_._193_._peg_._3449 or 1590_._193_._peg_._515) or (1590_._193_._peg_._1641 or 1590_._193_._peg_._1984 or 1590_._193_._peg_._2541 or 1590_._193_._peg_._2685 or 1590_._193_._peg_._2686 or 1590_._193_._peg_._3339 or 1590_._193_._peg_._3342 or 1590_._193_._peg_._3343 or 1590_._193_._peg_._3449 or 1590_._193_._peg_._515) | -
8-methyl-trans-non-2-enoyl-ACP:NAD+ oxidoreductase (A-specific) | NADH + H+ + 8-methyl-trans-non-2-enoyl-ACP -> NAD + 8-methyl-nonanoyl-ACP | cytosol | 1.3.1.0 | 1590_._193_._peg_._1347 | -
8-methyl-nonanoyl-ACP:malonyl-[acyl-carrier-protein] C-acyltransferase (decarboxylating) | Malonyl-acyl-carrierprotein- + 8-methyl-nonanoyl-ACP -> CO2 + ACP + 10-methyl-3-oxo-undecanoyl-ACP | cytosol | 2.3.1.0 | (1590_._193_._peg_._1005 or 1590_._193_._peg_._1337) and 1590_._193_._peg_._1341 | -
Undecaprenyl-diphospho-N-acetylmuramoyl-(N-acetylglucosamine)- | ATP + NH3 + Undecaprenyl-diphospho-N-acetylmuramoyl--N-acetylglucosamine-L-ala-D-glu-meso-2-6-diaminopimeloyl-D-ala-D-ala -> ADP + Phosphate + H+ + Undecaprenyl-diphospho-N-acetylmuramoyl-(N-acetylglucosamine)-L-alanyl-D-glutaminyl-meso-2,6-diaminopimeloyl-D-alanyl-D-alanine | cytosol | 6.3.1.2 | 1590_._193_._peg_._2395 | -
adenylate kinase (Inorganic triphosphate) | AMP + Triphosphate <-> ADP + PPi | cytosol | - | 1590_._193_._peg_._2217 | -
rxn04133 | H2O + 5-Hydroxyisourate -> CO2 + H+ + Allantoin | cytosol | - | - | -
Acetamide amidohydrolase | H2O + Acetamide -> NH3 + Acetate | cytosol | 3.5.1.4 | 1590_._193_._peg_._508 | -
hydrogen peroxide reductase (thioredoxin) | H2O2 + trdrd -> 2 H2O + trdox | cytosol | 1.11.1.- | Thioredoxin or Thioredoxin or Thioredoxin | -
trans-Octodec-2-enoyl-ACP:NAD+ oxidoreductase (A-specific) | NADH + H+ + trans-Octodec-2-enoyl-ACP -> NAD + Octodecanoyl-ACP | cytosol | 1.3.1.0 | 1590_._193_._peg_._1347 | -
CDP-diacylglycerol synthetase (n-C14:0) | CTP + 1,2-ditetradecanoyl-sn-glycerol 3-phosphate <-> PPi + H+ + CDP-1,2-ditetradecanoylglycerol | cytosol | 2.7.7.41 | 1590_._193_._peg_._1076 | -
Glycolate oxidase | Glycolate + 2-Demethylmenaquinone 8 -> Glyoxalate + 2-Demethylmenaquinol 8 | cytosol | - | 1590_._193_._peg_._381 | -
2-dehydropantoate formaldehyde-lyase (3-methyl-2-oxobutanoate-forming) | 2-Dehydropantoate <-> Formaldehyde + 3-Methyl-2-oxobutanoate | cytosol | 2.1.2.11, 4.1.2.12 | 1590_._193_._peg_._2739 | -
formaldehyde:NAD+ oxidoreductase (mycothiol-formylating) | NAD + Formaldehyde + Mycothiol <-> NADH + H+ + S-Formylmycothiol | cytosol | 1.2.1.-, 1.2.1.66 | 1590_._193_._peg_._2852 | -
rxn11584 | H2O + Aryl dialkyl phosphate <-> H+ + Phenol + Dialkyl phosphate | cytosol | 3.1.8.1 | 1590_._193_._peg_._868 | -
TECA4S | H2O + 30 UDP-glucose + 30 UDP-N-acetyl-D-galactosamine -> 30 UDP + 30 H+ + 30 UMP + tcam | cytosol | - | - | -
Lysophospholipase L1 (2-acylglycerophosphoglycerol, n-C18:0) (periplasm) | H+ + ocdca + Glycerophosphoglycerol -> H2O + 1-Acyl-sn-glycero-3-phosphoglycerol octadecanoyl | cytosol | 3.1.1.5 | - | -
Phospholipase A2 (phosphatidylglycerol, n-C18:0) (periplasm) | H+ + ocdca + 1-Acyl-sn-glycero-3-phosphoglycerol octadecanoyl -> H2O + Phosphatidylglycerol dioctadecanoyl | cytosol | 3.1.1.4 | - | -
stearoyl-cardiolipin synthase | 2 Phosphatidylglycerol dioctadecanoyl -> Glycerol + Stearoylcardiolipin (B. subtilis) | cytosol | - | - | -
CDP-glycerol:poly(glycerophosphate) glycerophosphotransferase | 45 CDPglycerol + N-Acetyl-beta-D-mannosaminyl-1,4-N-acetyl-D- glucosaminyldiphosphoundecaprenol -> 45 CMP + 45 H+ + Prenol-45n teichoic acid | cytosol | 2.7.8.12 | - | -
Poly(glycerol-phosphate) alpha-glucosyltransferase | 45 UDP-glucose + Prenol-45n teichoic acid <-> 45 UDP + Prenol-45n teichoic acid-glucose substituted | cytosol | 2.4.1.52 | 1590_._193_._peg_._1259 or 1590_._193_._peg_._1266 or 1590_._193_._peg_._1267 or 1590_._193_._peg_._1268 or 1590_._193_._peg_._1269 | -
D-alanine-poly(phosphoribitol) ligase | 45 ATP + 45 D-Alanine + Prenol-45n teichoic acid -> 45 PPi + 45 AMP + 90 H+ + Prenol-45n teichoic acid-alanine substituted | cytosol | 6.1.1.13 | 1590_._193_._peg_._1103 and 1590_._193_._peg_._1104 and 1590_._193_._peg_._1106 | -
Adenosine 3',5'-bisphosphate 3'-phosphohydrolase | H2O + Adenosine 3-5-bisphosphate -> Phosphate + AMP | cytosol | 3.1.3.7 | - | -
2-octaprenylphenol hydroxylase | O2 + 2 2-Octaprenylphenol -> 2 2-Octaprenyl-6-hydroxyphenol | cytosol | - | - | -
Lysophospholipase L2 (2-acylglycerophosphoethanolamine, n-C18:0) | H+ + Glycerophosphoethanolamine + ocdca -> H2O + 2-Acyl-sn-glycero-3-phosphoethanolamine (n-C18:0) | cytosol | 3.1.1.5 | - | -
Phospholipase A1 (phosphatidylethanolamine, n-C18:0) (periplasm) | H+ + ocdca + 2-Acyl-sn-glycero-3-phosphoethanolamine (n-C18:0) -> H2O + phosphatidylethanolamine dioctadecanoyl | cytosol | 3.1.1.32 | - | -
2-octaprenyl-6-methoxyphenol hydroxylase | O2 + 2-Octaprenyl-6-methoxyphenol -> H2O + 2-Octaprenyl-6-methoxy-1,4-benzoquinone | cytosol | - | - | -
Methyltransferase | S-Adenosyl-L-methionine + Tetrahydropteroyltri-L-glutamate -> S-Adenosyl-homocysteine + H+ + 5-Methyltetrahydropteroyltri-L-glutamate | cytosol | 2.1.1.- | 1590_._193_._peg_._2563 or 1590_._193_._peg_._3005 or 1590_._193_._peg_._3006 | -
S-Adenosyl-L-methionine:unsaturated-phospholipid methyltransferase (methenylating) | S-Adenosyl-L-methionine + Phospholipid olefinic fatty acid <-> S-Adenosyl-homocysteine + H+ + Phospholipid methylene fatty acid | cytosol | 2.1.1.16 | 1590_._193_._peg_._3275 | -
S-adenosylmethione:2-demthylmenaquinone methyltransferase (menaquinone 7) | S-Adenosyl-homocysteine + H+ + Menaquinone 7 -> S-Adenosyl-L-methionine + 2dmmq7 | cytosol | - | - | -
1,4-dihydroxy-2-naphthoate octaprenyltransferase | NADH + CO2 + PPi + H+ + 2dmmq7 -> NAD + 1-4-Dihydroxy-2-naphthoate + all-trans-Heptaprenyl diphosphate | cytosol | - | - | -
ADP:alpha-D-aldose-1-phosphate adenylyltransferase | ADP + Glucose-1-phosphate <-> Phosphate + ADPglucose | cytosol | 2.7.7.36 | 1590_._193_._peg_._2559 or 1590_._193_._peg_._2560 | -
glycogen synthase (ADPGlc) | ADPglucose + glycogen(n-1) <-> ADP + Glycogen | cytosol | 2.4.1.21 | 1590_._193_._peg_._146 | -
1,4-alpha-glucan-branching enzyme | Phosphate + Glycogen <-> Glucose-1-phosphate + glycogen(n-1) | cytosol | - | 1590_._193_._peg_._147 | -
biotin-carboxyl-carrier-protein:carbon-dioxide ligase (ADP-forming) | ATP + H2CO3 + Holo-[carboxylase] <-> ADP + Phosphate + H+ + Carboxybiotin-carboxyl-carrier protein | cytosol | 6.3.4.14 | (1590_._193_._peg_._1007 or 1590_._193_._peg_._1344) and (1590_._193_._peg_._3494 or 1590_._193_._peg_._428) | -
Acetyl-CoA:carbon-dioxide ligase (ADP-forming) | Acetyl-CoA + Carboxybiotin-carboxyl-carrier protein -> Malonyl-CoA + Holo-[carboxylase] | cytosol | 6.4.1.2 | (1590_._193_._peg_._1008 or 1590_._193_._peg_._1345) and (1590_._193_._peg_._1009 or 1590_._193_._peg_._1346) | -